# Biosynthesis of nucleotide sugars - Flavobacterium pectinovorum
KEGG pathway fpec01250
Organism: Flavobacterium pectinovorum (Prokaryotes > Bacteria > Bacteroidota > Flavobacterium)
Projected from a reference pathway through KEGG orthologs, so not all of it need apply to this organism.
Class: Pathway map

## CMP-KDO biosynthesis, ribulose-5P => CMP-KDO (module M00063, complete in this genome)
1) D-Ribulose 5-phosphate => D-Arabinose 5-phosphate. D-Arabinose 5-phosphate <=> D-Ribulose 5-phosphate (R01530, EC 5.3.1.13). Catalysed by arabinose-5-phosphate isomerase: Q1W71_13345.
2) D-Arabinose 5-phosphate => 3-Deoxy-D-manno-octulosonate 8-phosphate. 3-Deoxy-D-manno-octulosonate 8-phosphate + Orthophosphate <=> Phosphoenolpyruvate + D-Arabinose 5-phosphate + H2O (R03254, EC 2.5.1.55). Catalysed by 2-dehydro-3-deoxyphosphooctonate aldolase (KDO 8-P synthase): kdsA (Q1W71_01430).
3) 3-Deoxy-D-manno-octulosonate 8-phosphate => 3-Deoxy-D-manno-octulosonate. 3-Deoxy-D-manno-octulosonate 8-phosphate + H2O <=> 3-Deoxy-D-manno-octulosonate + Orthophosphate (R03350, EC 3.1.3.45). Catalysed by 3-deoxy-D-manno-octulosonate 8-phosphate phosphatase (KDO 8-P phosphatase): Q1W71_05225.
4) 3-Deoxy-D-manno-octulosonate => CMP-3-deoxy-D-manno-octulosonate. CTP + 3-Deoxy-D-manno-octulosonate <=> Diphosphate + CMP-3-deoxy-D-manno-octulosonate (R03351, EC 2.7.7.38). Catalysed by 3-deoxy-manno-octulosonate cytidylyltransferase (CMP-KDO synthetase): kdsB (Q1W71_08520).

## dTDP-L-Rha biosynthesis, Glc-1P => dTDP-L-Rha (module M00793, complete in this genome)
1) D-Glucose 1-phosphate => dTDP-glucose. dTTP + D-Glucose 1-phosphate <=> Diphosphate + dTDP-glucose (R02328, EC 2.7.7.24). Catalysed by glucose-1-phosphate thymidylyltransferase: rfbA (Q1W71_13535), Q1W71_17545.
2) dTDP-glucose => dTDP-4-oxo-6-deoxy-D-glucose. dTDP-glucose <=> dTDP-4-oxo-6-deoxy-D-glucose + H2O (R06513, EC 4.2.1.46). Catalysed by dTDP-glucose 4,6-dehydratase: Q1W71_13635, rfbB (Q1W71_13655), Q1W71_17405.
3) dTDP-4-oxo-6-deoxy-D-glucose <=> dTDP-4-dehydro-beta-L-rhamnose (R06514, EC 5.1.3.13). Catalysed by dTDP-4-dehydrorhamnose 3,5-epimerase: rfbC (Q1W71_13545).
4) dTDP-4-dehydro-beta-L-rhamnose => dTDP-L-rhamnose. dTDP-L-rhamnose + NADP+ <=> dTDP-4-dehydro-beta-L-rhamnose + NADPH + H+ (R02777, EC 1.1.1.133). Catalysed by dTDP-4-dehydrorhamnose reductase: rfbD (Q1W71_13540).

## UDP-GalNAcA biosynthesis, UDP-GlcNAc => UDP-GalNAcA (module M01036, complete in this genome)
1) UDP-N-acetyl-alpha-D-glucosamine => UDP-N-acetyl-2-amino-2-deoxy-D-glucuronate. UDP-N-acetyl-alpha-D-glucosamine + 2 NAD+ + H2O <=> UDP-N-acetyl-2-amino-2-deoxy-D-glucuronate + 2 NADH + 2 H+ (R00421, EC 1.1.1.136). Catalysed by UDP-N-acetyl-D-glucosamine/UDP-N-acetyl-D-galactosamine dehydrogenase: Q1W71_13665.
2) UDP-N-acetyl-2-amino-2-deoxy-D-glucuronate <=> UDP-N-acetyl-D-galactosaminuronic acid (R08706, EC 5.1.3.45). Catalysed by UDP-N-acetylglucosamine/UDP-N-acetyl-alpha-D-glucosaminouronate 4-epimerase: Q1W71_13680.
3) From the substrate of step 1: UDP-N-acetyl-alpha-D-glucosamine <=> UDP-N-acetyl-D-galactosamine (R00418, EC 5.1.3.7). Catalysed by UDP-N-acetylglucosamine/UDP-N-acetyl-alpha-D-glucosaminouronate 4-epimerase: Q1W71_13680.
4) UDP-N-acetyl-D-galactosamine => UDP-N-acetyl-D-galactosaminuronic acid. UDP-N-acetyl-D-galactosamine + 2 NAD+ + H2O <=> UDP-N-acetyl-D-galactosaminuronic acid + 2 NADH + 2 H+ (R06894, EC 1.1.1.-). Catalysed by UDP-N-acetyl-D-glucosamine/UDP-N-acetyl-D-galactosamine dehydrogenase: Q1W71_13665.

## GDP-Man biosynthesis, Fru-6P => GDP-Man (module M01000, complete in this genome)
1) D-Fructose 6-phosphate <=> D-Mannose 6-phosphate. D-Mannose 6-phosphate <=> D-Fructose 6-phosphate (R00772, EC 5.3.1.8). Catalysed by mannose-6-phosphate isomerase: Q1W71_13255.
2) D-Mannose 6-phosphate <=> D-Mannose 1-phosphate (R01818, EC 5.4.2.8). Catalysed by phosphomannomutase: glmM (Q1W71_08470).
3) D-Mannose 1-phosphate => GDP-mannose. GTP + D-Mannose 1-phosphate <=> Diphosphate + GDP-mannose (R00885, EC 2.7.7.13). Catalysed by mannose-1-phosphate guanylyltransferase: Q1W71_13660.

## UDP-Gal biosynthesis, Gal => UDP-Gal (module M00554, complete in this genome)
1) alpha-D-Galactose => alpha-D-Galactose 1-phosphate. ATP + alpha-D-Galactose <=> ADP + alpha-D-Galactose 1-phosphate (R01092, EC 2.7.1.6). Catalysed by galactokinase: galK (Q1W71_17785).
2) alpha-D-Galactose 1-phosphate => UDP-alpha-D-galactose. UDP-glucose + alpha-D-Galactose 1-phosphate <=> D-Glucose 1-phosphate + UDP-alpha-D-galactose (R00955, EC 2.7.7.12). Catalysed by UDPglucose--hexose-1-phosphate uridylyltransferase: Q1W71_17780.

## GDP-L-Fuc biosynthesis, GDP-Man => GDP-L-Fuc (module M01016, complete in this genome)
1) GDP-mannose => GDP-4-dehydro-6-deoxy-D-mannose. GDP-mannose <=> GDP-4-dehydro-6-deoxy-D-mannose + H2O (R00888, EC 4.2.1.47). Catalysed by GDPmannose 4,6-dehydratase: gmd (Q1W71_11140), gmd (Q1W71_13570), Q1W71_13610.
2) GDP-4-dehydro-6-deoxy-D-mannose => GDP-L-fucose. GDP-L-fucose + NADP+ <=> GDP-4-dehydro-6-deoxy-D-mannose + NADPH + H+ (R05692, EC 1.1.1.271). Catalysed by GDP-L-fucose synthase: Q1W71_11145, Q1W71_13565.

## UDP-MurNAc biosynthesis, Fru-6P => UDP-MurNAc (module M00995, partly present)
1) D-Fructose 6-phosphate => D-Glucosamine 6-phosphate. L-Glutamine + D-Fructose 6-phosphate <=> L-Glutamate + D-Glucosamine 6-phosphate (R00768, EC 2.6.1.16). Catalysed by glutamine---fructose-6-phosphate transaminase (isomerizing): glmS (Q1W71_16450).
2) D-Glucosamine 6-phosphate => alpha-D-Glucosamine 1-phosphate. Reaction R02060. No gene is listed for this step.
3) alpha-D-Glucosamine 1-phosphate => N-Acetyl-alpha-D-glucosamine 1-phosphate. Acetyl-CoA + alpha-D-Glucosamine 1-phosphate <=> CoA + N-Acetyl-alpha-D-glucosamine 1-phosphate (R05332, EC 2.3.1.157). Catalysed by bifunctional UDP-N-acetylglucosamine pyrophosphorylase / glucosamine-1-phosphate N-acetyltransferase: Q1W71_16595.
4) N-Acetyl-alpha-D-glucosamine 1-phosphate => UDP-N-acetyl-alpha-D-glucosamine. UTP + N-Acetyl-alpha-D-glucosamine 1-phosphate <=> Diphosphate + UDP-N-acetyl-alpha-D-glucosamine (R00416, EC 2.7.7.23). Catalysed by bifunctional UDP-N-acetylglucosamine pyrophosphorylase / glucosamine-1-phosphate N-acetyltransferase: Q1W71_16595.
5) UDP-N-acetyl-alpha-D-glucosamine => UDP-N-acetyl-3-(1-carboxyvinyl)-D-glucosamine. Phosphoenolpyruvate + UDP-N-acetyl-alpha-D-glucosamine <=> UDP-N-acetyl-3-(1-carboxyvinyl)-D-glucosamine + Orthophosphate (R00660, EC 2.5.1.7). Catalysed by UDP-N-acetylglucosamine 1-carboxyvinyltransferase: murA (Q1W71_12625).
6) UDP-N-acetyl-3-(1-carboxyvinyl)-D-glucosamine => UDP-N-acetylmuramate. UDP-N-acetylmuramate + NAD+ <=> UDP-N-acetyl-3-(1-carboxyvinyl)-D-glucosamine + NADH + H+ (R03191, EC 1.3.1.98). Catalysed by UDP-N-acetylmuramate dehydrogenase: murB (Q1W71_12945). Alternatively: UDP-N-acetylmuramate + NADP+ <=> UDP-N-acetyl-3-(1-carboxyvinyl)-D-glucosamine + NADPH + H+ (R03192, EC 1.3.1.98). Catalysed by UDP-N-acetylmuramate dehydrogenase: murB.

## Further reactions
* N-Acetyl-D-mannosamine 6-phosphate => N-Acetylneuraminate 9-phosphate. N-Acetylneuraminate 9-phosphate + Orthophosphate <=> N-Acetyl-D-mannosamine 6-phosphate + Phosphoenolpyruvate + H2O (R04435, EC 2.5.1.56, 2.5.1.57). Catalysed by sialic acid synthase: Q1W71_13450.
* UDP-2-acetamido-2-deoxy-alpha-D-ribo-hex-3-uluronate => UDP-2-acetamido-3-amino-2,3-dideoxy-alpha-D-glucuronate. UDP-2-acetamido-2-deoxy-alpha-D-ribo-hex-3-uluronate + L-Glutamate <=> UDP-2-acetamido-3-amino-2,3-dideoxy-alpha-D-glucuronate + 2-Oxoglutarate (R10141, EC 2.6.1.98). Catalysed by UDP-2-acetamido-2-deoxy-ribo-hexuluronate aminotransferase: Q1W71_20925.
* 1,6-Anhydro-N-acetyl-beta-muramate => N-Acetylmuramic acid 6-phosphate. ATP + 1,6-Anhydro-N-acetyl-beta-muramate + H2O <=> ADP + N-Acetylmuramic acid 6-phosphate (R12755, EC 2.7.1.170). Catalysed by anhydro-N-acetylmuramic acid kinase: Q1W71_23515.
* D-Mannose 6-phosphate => 3-Deoxy-D-glycero-D-galacto-non-2-ulopyranosonate 9-phosphate. Phosphoenolpyruvate + D-Mannose 6-phosphate + H2O <=> 3-Deoxy-D-glycero-D-galacto-non-2-ulopyranosonate 9-phosphate + Orthophosphate (R11439, EC 2.5.1.132). Catalysed by sialic acid synthase: Q1W71_13450.
* UDP-glucose => UDP-glucuronate. UDP-glucose + H2O + 2 NAD+ <=> UDP-glucuronate + 2 NADH + 2 H+ (R00286, EC 1.1.1.22). Catalysed by UDPglucose 6-dehydrogenase: Q1W71_13675.
* myo-Inositol => D-Glucuronate. myo-Inositol + Oxygen <=> D-Glucuronate + H2O (R01184, EC 1.13.99.1). Catalysed by inositol oxygenase: Q1W71_07920.
* UDP-glucose <=> UDP-alpha-D-galactose (R00291, EC 5.1.3.2). Catalysed by UDP-glucose 4-epimerase: galE (Q1W71_20930).
* D-Glucose 1-phosphate => ADP-glucose. ATP + D-Glucose 1-phosphate <=> Diphosphate + ADP-glucose (R00948, EC 2.7.7.27). Catalysed by glucose-1-phosphate adenylyltransferase: Q1W71_06270.
* alpha-D-Glucose 6-phosphate <=> D-Fructose 6-phosphate (R13199, EC 5.3.1.9). Catalysed by glucose-6-phosphate isomerase: pgi (Q1W71_16025).
* D-Fructose => D-Fructose 6-phosphate. ATP + D-Fructose <=> ADP + D-Fructose 6-phosphate (R00760, EC 2.7.1.4). Catalysed by fructokinase: Q1W71_06555, Q1W71_08005.

## Modules complete in this genome
* CMP-KDO biosynthesis, ribulose-5P => CMP-KDO (M00063)
* UDP-Gal biosynthesis, Gal => UDP-Gal (M00554)
* dTDP-L-Rha biosynthesis, Glc-1P => dTDP-L-Rha (M00793)
* GDP-L-Fuc biosynthesis, GDP-Man => GDP-L-Fuc (M01016)
* UDP-GalNAcA biosynthesis, UDP-GlcNAc => UDP-GalNAcA (M01036)
* GDP-Man biosynthesis, Fru-6P => GDP-Man (M01000)
